Pathway: Novobiocin biosynthesis - Corynebacterium pseudotuberculosis Cp162
KEGG pathway cou00401
Organism: Corynebacterium pseudotuberculosis Cp162 (Prokaryotes > Bacteria > Actinomycetota > Corynebacterium)
Derived from the reference map by orthology, which does not show that the pathway is active here.
Class: Metabolism > Biosynthesis of other secondary metabolites

Reactions:
- L-Tyrosine <=> 3-(4-Hydroxyphenyl)pyruvate. L-Tyrosine + 2-Oxoglutarate <=> 3-(4-Hydroxyphenyl)pyruvate + L-Glutamate (R00734, EC 2.6.1.9). Catalysed by histidinol-phosphate aminotransferase: hisC (CP162_00735), CP162_04255, CP162_07625.
- Prephenate => 3-(4-Hydroxyphenyl)pyruvate. Prephenate + NAD+ <=> 3-(4-Hydroxyphenyl)pyruvate + CO2 + NADH + H+ (R01728, EC 1.3.1.12). Catalysed by prephenate dehydrogenase: CP162_00805.
